Draft network from ecol st: Pyruvate Metabolism
Organism: Ralstonia pseudosolanacearum GMI1000
6 reactions and 8 genes.
The model file names no subsystems; reactions are grouped by the subsystem or pathway that their identifiers have in BiGG, VMH, KEGG or MetaCyc, so a group may be only a fragment of its pathway.

1. oxaloacetate decarboxylase, EC 4.1.1.3
   Oxaloacetate + H+ -> CO2 + Pyruvate  (cytosol)
   Genes: RSp1190

2. pyruvate formate lyase
   Pyruvate + CoA -> Formate + Acetyl-CoA  (cytosol)
   Genes: (no_ortholog) or (RSc1546 and no_ortholog) or (no_ortholog)

3. acetaldehyde dehydrogenase (acetylating), EC 1.2.1.10
   CoA + NAD+ + Acetaldehyde <-> NADH + Acetyl-CoA + H+  (cytosol)
   Genes: (RSp0894) or (no_ortholog)

4. D-lactate dehydrogenase, EC 1.1.1.28
   NAD+ + D-Lactate <-> NADH + Pyruvate + H+  (cytosol)
   Genes: (RSc3131) or (no_ortholog)

5. alcohol dehydrogenase (ethanol), EC 1.1.1.1
   NAD+ + Ethanol <-> Acetaldehyde + H+ + NADH  (cytosol)
   Genes: (RSp0069) or (RSc3130) or (no_ortholog)

6. acetyl-CoA synthetase, EC 6.2.1.1
   CoA + Acetate + ATP -> Acetyl-CoA + AMP + Diphosphate  (cytosol)
   Genes: RSc1952